Lipopolysaccharide biosynthesis in Escherichia coli 0 1304
Subsystem of AGORA2 Escherichia coli 0 1304, a genome-scale metabolic model of Escherichia coli 0 1304, version 2.01. It holds 30 reactions and 33 genes.

1. 3-deoxy-D-manno-octulosonic-acid 8-phosphate synthease, reversible, EC 2.5.1.55
   D-Arabinose 5-phosphate + H2O + Phosphoenolpyruvate ⇌ 3-Deoxy-D-manno-octulosonate 8-phosphate + phosphate  (cytosol)
   Genes: BD88_RS17100
   MetaNetX MNXR3176

2. 3-deoxy-manno-octulosonate-8-phosphatase, EC 3.1.3.45
   H2O + 3-Deoxy-D-manno-octulosonate 8-phosphate → 3-Deoxy-D-manno-2-octulosonate + phosphate  (cytosol)
   Genes: BD88_RS06000
   MetaNetX MNXR3175

3. 3-deoxy-manno-octulosonate cytidylyltransferase, EC 2.7.7.38
   CTP + 3-Deoxy-D-manno-2-octulosonate → CMP-3-deoxy-D-manno-octulosonate + Diphosphate  (cytosol)
   Genes: (BD88_RS19995 or WP_000011613.1) or (WP_000890958.1 or BD88_RS15680 or WP_000922446.1 or BD88_RS24030)
   MetaNetX MNXR69298

4. 3-deoxy-D-manno-octulosonic acid transferase, EC 2.4.99.13
   CMP-3-deoxy-D-manno-octulosonate + KDO-lipid IV(A) ⇌ CMP + H+ + KDO(2)-lipid IV(A)  (cytosol)
   MetaNetX MNXR3620

5. Endotoxin Synthesis (lauroyl transferase), EC 2.3.1.-
   Dodecanoyl-ACP (n-C12:0ACP) + KDO(2)-lipid IV(A) → acyl carrier protein + KDO(2)-lipid IV(A) with laurate  (cytosol)
   Genes: BD88_RS13165 or BD88_RS25200 or BD88_RS18435 or BD88_RS09990
   MetaNetX MNXR37169

6. Endotoxin Synthesis (myristoyl transferase), EC 2.3.1.-
   KDO(2)-lipid IV(A) with laurate + Myristoyl-ACP (n-C14:0ACP) → acyl carrier protein + KDO(2)-lipid (A)  (cytosol)
   MetaNetX MNXR26675

7. heptosyltransferase I (LPS core synthesis), EC 2.4.1.-
   ADP-L-glycero-D-manno-heptose + KDO(2)-lipid (A) → ADP + H+ + heptosyl-kdo2-lipidA  (cytosol)
   Genes: BD88_RS03910
   MetaNetX MNXR2941

8. heptosyltransferase II (LPS core synthesis), EC 2.4.1.-
   ADP-L-glycero-D-manno-heptose + heptosyl-kdo2-lipidA → ADP + H+ + heptosyl-heptosyl-kdo2-lipidA  (cytosol)
   Genes: BD88_RS03915
   MetaNetX MNXR2942

9. LPS heptose kinase I (LPS core synthesis), EC 2.7.1.166
   ATP + heptosyl-heptosyl-kdo2-lipidA → ADP + H+ + phospho-heptosyl-heptosyl-kdo2-lipidA  (cytosol)
   Genes: BD88_RS03880
   MetaNetX MNXR69227

10. heptosyltransferase III (LPS core synthesis), EC 2.4.1.-
   ADP-L-glycero-D-manno-heptose + phospho-heptosyl-heptosyl-kdo2-lipidA → ADP + H+ + heptosyl-phospho-heptosyl-heptosyl-kdo2-lipidA  (cytosol)
   Genes: BD88_RS03870
   MetaNetX MNXR83108

11. LPS heptose kinase II (LPS core synthesis), EC 2.7.1.167
   ATP + heptosyl-phospho-heptosyl-heptosyl-kdo2-lipidA → ADP + H+ + phospho-heptosyl-phospho-heptosyl-heptosyl-kdo2-lipidA  (cytosol)
   Genes: BD88_RS03890
   MetaNetX MNXR69228

12. 3-deoxy-D-manno-octulosonic acid transferase III (LPS core biosynthesis), EC 2.4.99.12
   CMP-3-deoxy-D-manno-octulosonate + phospho-heptosyl-phospho-heptosyl-heptosyl-kdo2-lipidA → CMP + H+ + kdo-phospho-heptosyl-phospho-heptosyl-heptosyl-kdo2-lipidA  (cytosol)
   MetaNetX MNXR69478

13. rhamnosyltransferase I (LPS core biosynthesis), EC 2.4.1.-
   dTDP-L-rhamnose + kdo-phospho-heptosyl-phospho-heptosyl-heptosyl-kdo2-lipidA → dTDP + H+ + inner core oligosaccharide lipid A (E coli)  (cytosol)
   MetaNetX MNXR94267

14. glucosyltransferase I (LPS core synthesis), EC 2.4.1.-
   inner core oligosaccharide lipid A (E coli) + UDPglucose → glucosyl-inner core oligosaccharide lipid A + H+ + UDP  (cytosol)
   Genes: BD88_RS03875
   MetaNetX MNXR94192

15. galactosyltransferase I (LPS core synthesis), EC 2.4.1.-
   glucosyl-inner core oligosaccharide lipid A + UDPglucose → galactosyl-glucosyl-inner core oligosaccharide lipid A + H+ + UDP  (cytosol)
   MetaNetX MNXR69104

16. glucosyltransferase II (LPS core synthesis), EC 2.4.1.-
   galactosyl-glucosyl-inner core oligosaccharide lipid A + UDPglucose → glucosyl-galactosyl-glucosyl-inner core oligosaccharide lipid A + H+ + UDP  (cytosol)
   Genes: BD88_RS03885
   MetaNetX MNXR69158

17. glucosyltransferase III (LPS core synthesis), EC 2.4.1.-
   glucosyl-galactosyl-glucosyl-inner core oligosaccharide lipid A + UDPglucose → glucosyl-glucosyl-galactosyl-glucosyl-inner core oligosaccharide lipid A + H+ + UDP  (cytosol)
   MetaNetX MNXR69159

18. heptosyltransferase IV (LPS core synthesis), EC 2.4.1.56
   ADP-L-glycero-D-manno-heptose + glucosyl-glucosyl-galactosyl-glucosyl-inner core oligosaccharide lipid A → ADP + core oligosaccharide lipid A + H+  (cytosol)
   Genes: BD88_RS03900
   MetaNetX MNXR83109

19. 3-deoxy-D-manno-octulosonic acid transferase, EC 2.4.99.12
   CMP-3-deoxy-D-manno-octulosonate + 2,3,23-Tetrakis(beta-hydroxymyristoyl)-D-glucosaminyl-1,6-beta-D-glucosamine 1,4-bisphosphate → CMP + H+ + KDO-lipid IV(A)  (cytosol)
   MetaNetX MNXR3619

20. sedoheptulose 7-phosphate isomerase (reversible), EC 5.3.1.-
   Sedoheptulose 7-phosphate ⇌ D-Glycero-D-manno-heptose 7-phosphate  (cytosol)
   MetaNetX MNXR19002

21. D-glycero-D-manno-heptose 7-phosphate kinase, EC 2.7.1.167, 2.7.7.70
   ATP + D-Glycero-D-manno-heptose 7-phosphate → ADP + D-Glycero-D-manno-heptose 1,7-bisphosphate + H+  (cytosol)
   MetaNetX MNXR58824

22. D-glycero-D-manno-heptose 1,7-bisphosphate phosphatase, EC 3.1.3.82, 3.1.3.83
   D-Glycero-D-manno-heptose 1,7-bisphosphate + H2O → D-Glycero-D-manno-heptose 1-phosphate + phosphate  (cytosol)
   Genes: BD88_RS23900 or WP_001302045.1
   MetaNetX MNXR2786

23. D-glycero-D-manno-hepose 1-phosphate adenyltransferase, EC 2.7.1.167, 2.7.7.70
   ATP + D-Glycero-D-manno-heptose 1-phosphate + H+ → ADP-D-glycero-D-manno-heptose + Diphosphate  (cytosol)
   MetaNetX MNXR74523

24. ADP-D-glycero-D-manno-heptose epimerase, EC 5.1.3.20
   ADP-D-glycero-D-manno-heptose → ADP-L-glycero-D-manno-heptose  (cytosol)
   Genes: BD88_RS03920 or (WP_010917885.1 or WP_001301833.1)
   MetaNetX MNXR74422

25. dTDP-4-dehydrorhamnose reductase, reversible, EC 1.1.1.133
   dTDP-4-dehydro-6-deoxy-L-mannose(2-) + H+ + NADPH ⇌ dTDP-L-rhamnose + NADP+  (cytosol)
   MetaNetX MNXR69950

26. UDP-3-O-acetylglucosamine deacetylase, EC 3.5.1.108
   H2O + UDP-3-O-(3-hydroxytetradecanoyl)-N-acetylglucosamine → Acetate + UDP-3-O-(3-hydroxytetradecanoyl)-D-glucosamine  (cytosol)
   Genes: BD88_RS24400 or WP_000595482.1
   MetaNetX MNXR56025

27. UDP-3-O-(3-hydroxymyristoyl)glucosamine acyltransferase, EC 2.3.1.191
   (R)-3-Hydroxytetradecanoyl-[acyl-carrier protein] + UDP-3-O-(3-hydroxytetradecanoyl)-D-glucosamine → acyl carrier protein + H+ + UDP-2,3-bis(3-hydroxytetradecanoyl)glucosamine  (cytosol)
   Genes: BD88_RS24010
   MetaNetX MNXR38093

28. Lipid A disaccaride synthase, EC 2.4.1.182
   2,3-Bis(3-hydroxytetradecanoyl)-beta-D-glucosaminyl 1-phosphate + UDP-2,3-bis(3-hydroxytetradecanoyl)glucosamine → H+ + Lipid A Disaccharide + UDP  (cytosol)
   Genes: BD88_RS23995 or WP_000139661.1
   MetaNetX MNXR55674

29. Tetraacyldisaccharide 4kinase, EC 2.7.1.130
   ATP + Lipid A Disaccharide → ADP + H+ + 2,3,23-Tetrakis(beta-hydroxymyristoyl)-D-glucosaminyl-1,6-beta-D-glucosamine 1,4-bisphosphate  (cytosol)
   Genes: BD88_RS20010 or WP_000570541.1
   MetaNetX MNXR5010

30. UDP-sugar hydrolase, EC 3.6.1.45
   H2O + UDP-2,3-bis(3-hydroxytetradecanoyl)glucosamine → 2 H+ + 2,3-Bis(3-hydroxytetradecanoyl)-beta-D-glucosaminyl 1-phosphate + UMP  (cytosol)
   Genes: BD88_RS22100
   MetaNetX MNXR5314

Genes: BD88_RS03920, WP_010917885.1, WP_001301833.1, BD88_RS13165, BD88_RS25200, BD88_RS18435, BD88_RS09990, BD88_RS03875, BD88_RS03885, BD88_RS23900, WP_001302045.1, BD88_RS03880, BD88_RS03890, BD88_RS03910, BD88_RS03915, BD88_RS03870, BD88_RS03900, BD88_RS19995, WP_000011613.1, WP_000890958.1, BD88_RS15680, WP_000922446.1, BD88_RS24030, BD88_RS06000, BD88_RS17100, BD88_RS23995, WP_000139661.1, BD88_RS20010, WP_000570541.1, BD88_RS24010, BD88_RS24400, WP_000595482.1, BD88_RS22100